Carbon fixation in photosynthetic organisms in Gardnerella vaginalis
Subsystem of 2702.166 (emmamglass/Gardnerella_Pangenome), a genome-scale metabolic model of Gardnerella vaginalis. It holds 3 reactions and 4 genes.
The model file names no subsystems; reactions are grouped by the subsystem or pathway that their identifiers have in BiGG, VMH, KEGG or MetaCyc, so a group may be only a fragment of its pathway.
Identifiers like gva:HMPREF0424_0902 are KEGG genes, often of other species, which seem to stand in for this genome's matching genes.

reaction | equation | compartment | EC | gene rule | PMID
Transketolase, Putative | D-fructose-6-phosphate + Glyceraldehyde3-phosphate ⇌ D-Xylulose5-phosphate + D-Erythrose4-phosphate | cytosol | 2.2.1.1 | gva:HMPREF0424_0902 or apv:Apar_0129 | -
Sedoheptulose 1,7-Bisphosphate D-Glyceraldehyde-3-Phosphate-Lyase | Glycerone-phosphate + D-Erythrose4-phosphate ⇌ Sedoheptulose 1,7-bisphosphate | cytosol | 4.1.2.-, 4.1.2.13 | gvg:HMPREF0421_20056 | -
D-fructose-6-phosphate D-erythrose-4-phosphate-lyase (adding phosphate, acetyl-phosphate-forming) | 6-O-phosphonato-beta-D-fructofuranose + Phosphate → H2O + Acetylphosphate + D-Erythrose4-phosphate | cytosol | 4.1.2.22 | gvg:HMPREF0421_20576 | -